AGORA2 Acinetobacter johnsonii SH046: Vitamin B12 metabolism
Organism: Acinetobacter johnsonii SH046
14 reactions and 10 genes.

1. Cobinamide adenyltransferase, EC 2.5.1.17
   ATP + Cobinamide + H+ <=> Adenosyl cobinamide + triphosphate(5-)  (cytosol)

2. Adenosyl cobinamide kinase, EC 2.7.1.156
   Adenosyl cobinamide + ATP => Adenosyl cobinamide phosphate + ADP + H+  (cytosol)
   Genes: g.2448.peg.415

3. Adenosyl cobinamide phosphate guanyltransferase, EC 2.7.1.156
   Adenosyl cobinamide phosphate + GTP + H+ => Adenosine-GDP-cobinamide + Diphosphate  (cytosol)
   Genes: 575586.4.1370_35.peg

4. Adenosylcobalamin 5-phosphate synthase, EC 3.1.3.73
   Adenosine-GDP-cobinamide + N1-(alpha-D-ribosyl)-5,6-dimethylbenzimidazole => Adenosylcobalamin + GMP + H+  (cytosol)
   Genes: 575586.4.1373_37.peg

5. Adenosyl cobinamide kinase (GTP), EC 2.7.1.156
   Adenosyl cobinamide + GTP => Adenosyl cobinamide phosphate + GDP + H+  (cytosol)
   Genes: g.2448.peg.415

6. Oxygen Independent coproporphyrinogen-III oxidase, EC 1.3.99.22
   2 S-Adenosyl-L-methionine + Coproporphyrinogen III => 2 CO2 + 2 5-Deoxyadenosine + 2 L-methionine + Protoporphyrinogen IX  (cytosol)
   Genes: g.2448.peg.1591

7. cob(II)yrinic acid a,c-diamide reductase, EC 1.16.8.1
   2 Cob(II)yrinate a,c diamide + NADH => 2 Cob(I)yrinate a,c diamide + H+ + NAD+  (cytosol)
   Genes: 575586.4.peg.3213

8. cob(I)yrinic acid a,c-diamide adenosyltransferase, EC 2.5.1.17
   ATP + Cob(I)yrinate a,c diamide + H+ => Adenosyl cobyrinate diamide + triphosphate(5-)  (cytosol)
   Genes: 575586.4.3213_31.peg

9. alpha-ribazole 5-phosphate phosphatase, EC 3.1.3.-
   N1-(5-Phospho-alpha-D-ribosyl)-5,6-dimethylbenzimidazole + H2O => phosphate + N1-(alpha-D-ribosyl)-5,6-dimethylbenzimidazole  (cytosol)
   Genes: g.2448.peg.305

10. S adenosyl L methionine uroporphyrinogen III C methyltransferase
   S-Adenosyl-L-methionine + Uroporphyrinogen III <=> S-Adenosyl-L-homocysteine + H+ + Precorrin 1  (cytosol)
   Genes: g.2448.peg.82

11. S adenosyl L methionine precorrin 1 C methyltransferase
   S-Adenosyl-L-methionine + Precorrin 1 <=> S-Adenosyl-L-homocysteine + dihydrosirohydrochlorin  (cytosol)
   Genes: g.2448.peg.82

12. sirohydrochlorin cobaltochelatase, EC 4.99.1.3
   Co2+ + dihydrosirohydrochlorin => cobalt-precorrin 2 + 3 H+  (cytosol)
   Genes: 575586.4.peg.1031

13. sirohydrochlorin dehydrogenase (NAD), EC 1.3.1.76, 2.1.1.107
   dihydrosirohydrochlorin + NAD+ => H+ + NADH + sirohydrochlorin  (cytosol)
   Genes: 575586.4.1031_1_2.peg or 575586.4.1031_1_2.peg

14. sirohydrochlorin ferrochelatase, EC 2.1.1.107, 1.3.1.76, 4.99.1.4
   Fe2+ + sirohydrochlorin => 3 H+ + Siroheme  (cytosol)
   Genes: g.2448.peg.82